One subsystem of 1041522.3 (emmamglass/ProbioticsAndWomensHealth), a genome-scale metabolic model of Mycobacterium colombiense CECT 3035: 6 reactions and 10 genes.
The model file names no subsystems; reactions are grouped by the subsystem or pathway that their identifiers have in BiGG, VMH, KEGG or MetaCyc, so a group may be only a fragment of its pathway.
Gene identifiers with a prefix, such as net:Neut_0908, appear to be sequence matches in KEGG and can belong to other species.

- UDP-N-acetylmuramoyl-L-alanyl-D-glutamyl-L-lysine + ATP + Ala-Ala <-> UDP-N-acetylmuramoyl-L-alanyl-D-glutamyl-L-lysyl-D-alanyl-D-alanine + ADP + Phosphate + H+ in the cytosol. Udp-N-Acetylmuramoyl-L-Alanyl-D-Glutamyl-L-Lysine:Alanyl-D-Alanine Ligase (Adp-Forming) (EC 6.3.2.10), encoded by net:Neut_0908 or hmo:HM1_1592 or mmm:W7S_10840 or halk:CUU95_12670.
- Bactoprenyl diphosphate + H2O -> Phosphate + 2 H+ + Undecaprenylphosphate in the cytosol. Undecaprenyl-diphosphate phosphohydrolase (EC 3.6.1.27), encoded by rge:RGE_24940 or mia:OCU_26690 or lho:LOOC260_108230.
- Undecaprenylphosphate + UDPMurAc(oyl-L-Ala-D-gamma-Glu-L-Lys-D-Ala-D-Ala) <-> MurAc(oyl-L-Ala-D-gamma-Glu-L-Lys-D-Ala-D-Ala)-diphospho- undecaprenol + UMP in the cytosol. Udpmurac(Oyl-L-Ala-D-Gamma-Glu-L-Lys-D-Ala-D-Ala):Undecaprenyl-Phosphate Phospho-N-Acetylmuramoyl-Pentapeptide-Transferase (EC 2.7.8.13), encoded by mpa:MAP_1900c.
- Undecaprenylphosphate + UDP-N-acetylmuramoyl-L-alanyl-D-glutamyl-6-carboxy-L-lysyl-D-alanyl- D-alanine <-> Undecaprenyl-diphospho-N-acetylmuramoyl-L-alanyl-D-glutamyl-meso-2-6-diaminopimeloyl-D-alanyl-D-alanine + UMP in the cytosol. Udp-N-Acetylmuramoyl-L-Alanyl-Gamma-D-Glutamyl-Meso-2,6-Diaminopimeloyl-D-Alanyl-D-Alanine:Undecaprenyl-Phosphate Phospho-N-Acetylmuramoyl-Pentapeptide-Transferase (EC 2.7.8.13), encoded by mpa:MAP_1900c.
- Undecaprenyl-diphospho-N-acetylmuramoyl-L-alanyl-D-glutamyl-meso-2-6-diaminopimeloyl-D-alanyl-D-alanine + UDP-N-acetylglucosamine <-> Undecaprenyl-diphospho-N-acetylmuramoyl--N-acetylglucosamine-L-ala-D-glu-meso-2-6-diaminopimeloyl-D-ala-D-ala + UDP in the cytosol. Udp-N-Acetyl-D-Glucosamine:Undecaprenyl-Diphospho-N-Acetylmuramoyl-L-Alanyl-Gamma-D-Glutamyl-Meso-2,6-Diaminopimeloyl-D-Alanyl-D-Alanine 4-Beta-N-Acetylglucosaminlytransferase (EC 2.4.1.227), encoded by myo:OEM_20950 or lxy:O159_16300.
- UDP-N-acetylglucosamine + MurAc(oyl-L-Ala-D-gamma-Glu-L-Lys-D-Ala-D-Ala)-diphospho- undecaprenol <-> Undecaprenyl-diphospho-N-acetylmuramoyl-(N-acetylglucosamine)-L-alanyl-gamma-D-glutamyl-L-lysyl-D-alanyl-D-alanine + UDP in the cytosol. Udp-N-Acetyl-D-Glucosamine:N-Acetyl-Alpha-D-Muramyl(Oyl-L-Ala-Gamma-D-Glu-L-Lys-D-Ala-D-Ala)-Diphosphoundecaprenol 4-Beta-N-Acetylglucosaminlytransferase (EC 2.4.1.227), encoded by myo:OEM_20950 or lxy:O159_16300.

Subsystem: Peptidoglycan biosynthesis